Vitamin B12 metabolism in Limosilactobacillus frumenti
Subsystem of Limosilactobacillus_frumenti_MAG_01_testmultiplegenomes (TheMEMOLab/SalmonMicrobialGenomeAtlas_SMGA), a genome-scale metabolic model of Limosilactobacillus frumenti. It holds 5 reactions.

1. Cobinamide adenyltransferase (CBIAT), EC 2.5.1.17
   ATP + Cobinamide + H+ ⇌ Adenosyl cobinamide + triphosphate(5-)  (cytosol)

2. Adenosyl cobinamide kinase (ADOCBIK), EC 2.7.1.156
   Adenosyl cobinamide + ATP → Adenosyl cobinamide phosphate + ADP + H+  (cytosol)

3. Adenosyl cobinamide phosphate guanyltransferase (ACBIPGT), EC 2.7.7.62
   Adenosyl cobinamide phosphate + GTP + H+ → Adenosine-GDP-cobinamide + Diphosphate  (cytosol)

4. Adenosylcobalamin 5-phosphate synthase (ADOCBLS), EC 2.7.8.26
   Adenosine-GDP-cobinamide + N1-(alpha-D-ribosyl)-5,6-dimethylbenzimidazole → Adenosylcobalamin + GMP + H+  (cytosol)

5. alpha-ribazole 5-phosphate phosphatase (RZ5PP), EC 3.1.3.73
   N1-(5-Phospho-alpha-D-ribosyl)-5,6-dimethylbenzimidazole + H2O → phosphate + N1-(alpha-D-ribosyl)-5,6-dimethylbenzimidazole  (cytosol)